A KEGG organism pathway
Organism: Rhodovulum sp. HP10 (Prokaryotes > Bacteria > Alphaproteobacteria > Rhodovulum)
Derived from the reference map by orthology, which does not show that the pathway is active here.

[Genes]
  ACK8CO_07340: exonuclease domain-containing protein [K02342; EC 2.7.7.7]
  dnaQ (ACK8CO_09415): (GenBank) DNA polymerase III subunit epsilon [K02342; EC 2.7.7.7]
  dnaE (ACK8CO_06350): (GenBank) DNA polymerase III subunit alpha [K02337; EC 2.7.7.7]
  ACK8CO_07060: DNA polymerase III subunit gamma/tau [K02343; EC 2.7.7.7]
  ACK8CO_16375: DNA polymerase III subunit delta' [K02341; EC 2.7.7.7]
  holA (ACK8CO_07800): (GenBank) DNA polymerase III subunit delta [K02340; EC 2.7.7.7]
  ACK8CO_17240: DNA polymerase III subunit chi [K02339; EC 2.7.7.7]
  dnaN (ACK8CO_11920): (GenBank) DNA polymerase III subunit beta [K02338; EC 2.7.7.7]
  ACK8CO_18705: replicative DNA helicase [K02314; EC 5.6.2.3]
  dnaG (ACK8CO_14930): (GenBank) DNA primase [K02316; EC 2.7.7.101]
  ssb (ACK8CO_16835): (GenBank) single-stranded DNA-binding protein [K03111]
  rnhA (ACK8CO_08480): (GenBank) ribonuclease HI [K03469; EC 3.1.26.4]
  ACK8CO_07890: ribonuclease HII [K03470; EC 3.1.26.4]
  polA (ACK8CO_14590): (GenBank) DNA polymerase I [K02335; EC 2.7.7.7]
  ligA (ACK8CO_19125): (GenBank) NAD-dependent DNA ligase LigA [K01972; EC 6.5.1.2]

This pathway is DNA replication - Rhodovulum sp. HP10.
KEGG pathway rhov03030
Class: Genetic Information Processing > Replication and repair
